Vitamin B12 metabolism in Cutibacterium acnes HL050PA3
Subsystem of AGORA2 Cutibacterium acnes HL050PA3, a genome-scale metabolic model of Cutibacterium acnes HL050PA3, version 2.01. It holds 28 reactions and 29 genes.

1. Cobinamide adenyltransferase, EC 2.5.1.17
   ATP + Cobinamide + H+ <=> Adenosyl cobinamide + triphosphate(5-)  (cytosol)
   Genes: HMPREF9600_RS08685
   MetaNetX MNXR81868

2. Adenosyl cobinamide kinase, EC 2.7.1.156
   Adenosyl cobinamide + ATP => Adenosyl cobinamide phosphate + ADP + H+  (cytosol)
   Genes: HMPREF9600_RS10890 or WP_002519768.1 or HMPREF9600_RS10880
   MetaNetX MNXR81559

3. Adenosyl cobinamide phosphate guanyltransferase, EC 2.7.1.156
   Adenosyl cobinamide phosphate + GTP + H+ => Adenosine-GDP-cobinamide + Diphosphate  (cytosol)
   Genes: 765102.3.530_35.peg
   MetaNetX MNXR356

4. Adenosylcobalamin 5-phosphate synthase, EC 3.1.3.73
   Adenosine-GDP-cobinamide + N1-(alpha-D-ribosyl)-5,6-dimethylbenzimidazole => Adenosylcobalamin + GMP + H+  (cytosol)
   Genes: 765102.3.531_37.peg
   MetaNetX MNXR81563

5. Adenosyl cobinamide kinase (GTP), EC 2.7.1.156
   Adenosyl cobinamide + GTP => Adenosyl cobinamide phosphate + GDP + H+  (cytosol)
   Genes: WP_002519768.1 or HMPREF9600_RS10890 or HMPREF9600_RS10880
   MetaNetX MNXR85460

6. precorrin-3B C17-methyltransferase, EC 2.1.1.131
   S-Adenosyl-L-methionine + cobalt-precorrin 3 => S-Adenosyl-L-homocysteine + cobalt-precorrin 4  (cytosol)
   Genes: 765102.3.510_9.peg
   MetaNetX MNXR68567

7. S adenosyl L methionine precorrin 1 C methyltransferase
   S-Adenosyl-L-methionine + Precorrin 1 <=> S-Adenosyl-L-homocysteine + dihydrosirohydrochlorin  (cytosol)
   Genes: HMPREF9600_RS08750 or HMPREF9600_RS09200 or HMPREF9600_RS08675
   MetaNetX MNXR6043

8. S adenosyl L methionine uroporphyrinogen III C methyltransferase
   S-Adenosyl-L-methionine + Uroporphyrinogen III <=> S-Adenosyl-L-homocysteine + H+ + Precorrin 1  (cytosol)
   Genes: HMPREF9600_RS09200 or HMPREF9600_RS08750 or HMPREF9600_RS08675
   MetaNetX MNXR5475

9. precorrin-2 C20-methyltransferase, EC 2.1.1.130
   S-Adenosyl-L-methionine + dihydrosirohydrochlorin => S-Adenosyl-L-homocysteine + H+ + Precorrin 3 A  (cytosol)
   Genes: 765102.3.508.peg
   MetaNetX MNXR4115

10. sirohydrochlorin dehydrogenase (NAD), EC 1.3.1.76, 2.1.1.107
   dihydrosirohydrochlorin + NAD+ => H+ + NADH + sirohydrochlorin  (cytosol)
   Genes: 765102.3.416_2.peg or 765102.3.511_1_2.peg or 765102.3.511_1_2.peg or 765102.3.528_2.peg
   MetaNetX MNXR69898

11. sirohydrochlorin ferrochelatase, EC 2.1.1.107, 1.3.1.76, 4.99.1.4
   Fe2+ + sirohydrochlorin => 3 H+ + Siroheme  (cytosol)
   MetaNetX MNXR69900

12. precorrin-6A reductase, EC 1.3.1.54
   cobalt-precorrin 6 + H+ + NADPH => cobalt-dihydro-precorrin 6 + NADP+  (cytosol)
   Genes: 765102.3.529_15.peg
   MetaNetX MNXR82030

13. precorrin-6Y C5,15-methyltransferase (decarboxylating), EC 2.1.1.132
   2 S-Adenosyl-L-methionine + cobalt-dihydro-precorrin 6 => 2 S-Adenosyl-L-homocysteine + CO2 + cobalt-precorrin 8 + H+  (cytosol)
   Genes: 765102.3.525_21.peg
   MetaNetX MNXR71639

14. precorrin-8X methylmutase, EC 5.4.1.2
   cobalt-precorrin 8 <=> Cobyrinate  (cytosol)
   Genes: 765102.3.519_24.peg
   MetaNetX MNXR82041

15. Cob(II)yrinate a,c-diamide synthase (glutamine-hydrolysing), EC 6.3.1.-
   2 ATP + Cobyrinate + 2 L-glutamine + H2O => 2 ADP + Cob(II)yrinate a,c diamide + 2 L-glutamate + H+ + Diphosphate  (cytosol)
   Genes: 765102.3.527_27.peg
   MetaNetX MNXR82083

16. cob(II)yrinic acid a,c-diamide reductase, EC 1.16.8.1
   2 Cob(II)yrinate a,c diamide + NADH => 2 Cob(I)yrinate a,c diamide + H+ + NAD+  (cytosol)
   Genes: HMPREF9600_RS03195
   MetaNetX MNXR71302

17. cob(I)yrinic acid a,c-diamide adenosyltransferase, EC 2.5.1.17
   ATP + Cob(I)yrinate a,c diamide + H+ => Adenosyl cobyrinate diamide + triphosphate(5-)  (cytosol)
   Genes: 765102.3.1993_31.peg or 765102.3.526_31.peg
   MetaNetX MNXR82082

18. adenosylcobyric acid synthase (glutamine-hydrolysing), EC 6.3.5.10
   Adenosyl cobyrinate diamide + 4 ATP + 4 L-glutamine + 4 H2O => adenosyl-cobyric acid + 4 ADP + 4 L-glutamate + 4 H+ + 4 phosphate  (cytosol)
   Genes: 765102.3.507.peg
   MetaNetX MNXR81554

19. adenosylcobinamide-phosphate synthase, EC 6.3.1.10
   adenosyl-cobyric acid + D-1-Aminopropan-2-ol O-phosphate + ATP => Adenosyl cobinamide phosphate + ADP + H+ + phosphate  (cytosol)
   Genes: 765102.3.506_33.peg
   MetaNetX MNXR469

20. Oxygen Independent coproporphyrinogen-III oxidase, EC 1.3.99.22
   2 S-Adenosyl-L-methionine + Coproporphyrinogen III => 2 CO2 + 2 5-Deoxyadenosine + 2 L-methionine + Protoporphyrinogen IX  (cytosol)
   MetaNetX MNXR1273

21. precorrin-3B C17-methyltransferase, EC 2.1.1.131
   S-Adenosyl-L-methionine + Precorrin 3B => S-Adenosyl-L-homocysteine + 3 H+ + Precorrin 4  (cytosol)
   Genes: 765102.3.510_9.peg
   MetaNetX MNXR4114

22. precorrin-4 C11-methyltransferase, EC 2.1.1.133
   S-Adenosyl-L-methionine + Precorrin 4 => S-Adenosyl-L-homocysteine + H+ + Precorrin 5  (cytosol)
   Genes: 765102.3.509.peg
   MetaNetX MNXR4113

23. Precorrin 5 <=> Precorrin 6X, EC 2.1.1.152
   S-Adenosyl-L-methionine + H2O + Precorrin 5 => Acetate + S-Adenosyl-L-homocysteine + H+ + Precorrin 6A  (cytosol)
   Genes: 765102.3.668.peg
   MetaNetX MNXR4564

24. precorrin-6A reductase, EC 1.3.1.54
   H+ + NADPH + Precorrin 6A => NADP+ + Precorrin 6B  (cytosol)
   Genes: 765102.3.529_15.peg
   MetaNetX MNXR83575

25. precorrin-8X methylmutase, EC 5.4.1.2
   H+ + Precorrin 8 => Hydrogenobyrinate  (cytosol)
   Genes: 765102.3.519_24.peg
   MetaNetX MNXR83577

26. Hydrogenobyrinate  <=> Hydrogenobyrinate a,c diamide, EC 6.3.5.9, 6.3.5.11
   2 ATP + 2 L-glutamine + H2O + Hydrogenobyrinate => 2 ADP + 2 L-glutamate + H+ + Hydrogenobyrinate a,c diamide + Diphosphate  (cytosol)
   Genes: 765102.3.527_27.peg
   MetaNetX MNXR69835

27. cobaltochelatase, EC 6.6.1.2
   ATP + Co2+ + H2O + Hydrogenobyrinate a,c diamide => ADP + Cob(II)yrinate a,c diamide + 3 H+ + phosphate  (cytosol)
   Genes: 765102.3.1538_48_47.peg or 765102.3.1538_48_47.peg or 765102.3.1539_48_47.peg or 765102.3.1539_48_47.peg or 765102.3.199_48.peg or 765102.3.200_48_47.peg or 765102.3.200_48_47.peg
   MetaNetX MNXR82024

28. alpha-ribazole 5-phosphate phosphatase, EC 3.1.3.-
   N1-(5-Phospho-alpha-D-ribosyl)-5,6-dimethylbenzimidazole + H2O => phosphate + N1-(alpha-D-ribosyl)-5,6-dimethylbenzimidazole  (cytosol)
   MetaNetX MNXR4671